Pathway: Inositol phosphate metabolism - Streptococcus salivarius NCTC 8618
KEGG pathway strs00562
Organism: Streptococcus salivarius NCTC 8618 (Prokaryotes > Bacteria > Bacilli > Streptococcus)
Projected from a reference pathway through KEGG orthologs, so not all of it need apply to this organism.
Class: Metabolism > Carbohydrate metabolism

Reactions
1D-myo-Inositol 3-phosphate => myo-Inositol. 1D-myo-Inositol 3-phosphate + H2O <=> myo-Inositol + Orthophosphate (R01187, EC 3.1.3.25). Catalysed by myo-inositol-1(or 4)-monophosphatase: SSAL8618_05465.
Inositol 1-phosphate => myo-Inositol. Inositol 1-phosphate + H2O <=> myo-Inositol + Orthophosphate (R01185, EC 3.1.3.25). Catalysed by myo-inositol-1(or 4)-monophosphatase: SSAL8618_05465.
Glycerone phosphate => D-Glyceraldehyde 3-phosphate. D-Glyceraldehyde 3-phosphate <=> Glycerone phosphate (R01015, EC 5.3.1.1). Catalysed by triosephosphate isomerase (TIM): SSAL8618_02640.
myo-Inositol 4-phosphate => myo-Inositol. myo-Inositol 4-phosphate + H2O <=> myo-Inositol + Orthophosphate (R01186, EC 3.1.3.25). Catalysed by myo-inositol-1(or 4)-monophosphatase: SSAL8618_05465.
scyllo-Inositol <=> 2,4,6/3,5-Pentahydroxycyclohexanone. scyllo-Inositol + NADP+ <=> 2,4,6/3,5-Pentahydroxycyclohexanone + NADPH + H+ (R09954, EC 1.1.1.-). Catalysed by scyllo-inositol 2-dehydrogenase (NADP+): SSAL8618_03155.
